AGORA2 Mycobacterium avium subsp paratuberculosis MAP4: Glutamate metabolism
Organism: Mycobacterium avium subsp paratuberculosis MAP4
12 reactions and 19 genes.
Reactions are grouped by the subsystem they have in other AGORA2 strains.

- D-Glutamate <-> 5-Oxo-D-proline + H2O in the cytoplasm. D-Glutamate hydro-lyase (cyclizing), encoded by WP_003872300.1 or MAP4_RS18355.
- D-Glutamate <-> L-glutamate in the cytoplasm. glutamate racemase (EC 5.1.1.3), encoded by 1199187.3.1441.peg. MetaNetX MNXR31606.
- 4-Aminobutanoate + 2-Oxoglutarate <-> L-glutamate + Succinic semialdehyde in the cytoplasm. 4-aminobutyrate transaminase (EC 2.6.1.19), encoded by MAP4_RS13995. MetaNetX MNXR30569.
- 2-Oxoglutarate + L-alanine <-> L-glutamate + Pyruvate in the cytoplasm. L-Alanine Transaminase (EC 2.6.1.2), encoded by 1199187.3.4068.peg. Rhea 19456; KEGG R00258; MetaNetX MNXR95698.
- ATP + L-glutamate + H+ <-> ADP + L-Glutamyl 1-phosphate in the cytoplasm. ATP:L-glutamate 1-phosphotransferase, encoded by WP_003876985.1 or MAP4_RS13375 or WP_003877645.1.
- ATP + L-glutamate + Ammonium -> ADP + L-glutamine + H+ + phosphate in the cytoplasm. Glutamine Synthetase (EC 6.3.1.2), encoded by 1199187.3.1920_18.peg or 1199187.3.1924_18.peg. Rhea 16172; KEGG R00253; MetaNetX MNXR100024.
- 2 L-glutamate + NADP+ <-> 2-Oxoglutarate + L-glutamine + H+ + NADPH in the cytoplasm. L-Glutamate:NADP+ oxidoreductase (transaminating) (EC 1.4.1.13), encoded by MAP4_RS18450 and MAP4_RS18455. MetaNetX MNXR31609.
- 2-Oxoglutarate + L-glutamine + H+ + NADH -> 2 L-glutamate + NAD+ in the cytoplasm. glutamate synthase (NADH2) (EC 1.4.1.13), encoded by 1199187.3.3813_2.peg or 1199187.3.3814_1.peg. MetaNetX MNXR31608.
- L-glutamate + H+ -> 4-Aminobutanoate + CO2 in the cytoplasm. Glutamate Decarboxylase (EC 4.1.1.15), encoded by WP_003873418.1 or MAP4_RS21845 or MAP4_RS08410. Rhea 17788; KEGG R00261; MetaNetX MNXR95942.
- L-glutamate + H2O + NAD+ -> 2-Oxoglutarate + H+ + NADH + Ammonium in the cytoplasm. glutamate dehydrogenase (NAD) (EC 1.4.1.4), encoded by 1199187.3.1570_7.peg. MetaNetX MNXR82979.
- 1-Pyrroline-5-carboxylate + 2 H2O + NAD+ -> L-glutamate + H+ + NADH in the cytoplasm. 1-pyrroline-5-carboxylate dehydrogenase (EC 1.5.1.12), encoded by MAP4_RS06090. MetaNetX MNXR69619.
- L-Glutamate 5-semialdehyde + H2O + NAD+ -> L-glutamate + 2 H+ + NADH in the cytoplasm. 1-pyrroline-5-carboxylate dehydrogenase (EC 1.5.1.12), encoded by MAP4_RS06090. MetaNetX MNXR32297.